KBase model GCF_000012325.1: Terpenoid backbone biosynthesis
Organism: Colwellia psychrerythraea 34H
12 reactions and 8 genes.
The model file names no subsystems; reactions are grouped by the subsystem or pathway that their identifiers have in BiGG, VMH, KEGG or MetaCyc, so a group may be only a fragment of its pathway.

1. dimethyallyl diphosphate:NADP+ oxidoreductase (rxn04996_c0), EC 1.17.1.2
   NADPH + H+ + 1-Hydroxy-2-methyl-2-butenyl 4-diphosphate → H2O + NADP + DMAPP  (cytosol)
   Genes: CPS_RS05400

2. Dimethylallyl-diphosphate:isopentenyl-diphosphate (rxn01213_c0), EC 2.5.1.1
   Isopentenyldiphosphate + DMAPP → PPi + H+ + Geranyldiphosphate  (cytosol)
   Genes: CPS_RS04865 and CPS_RS20220

3. Geranyl-diphosphate:isopentenyl-diphosphate geranyltrans-transferase (rxn01466_c0), EC 2.5.1.10
   Isopentenyldiphosphate + Geranyldiphosphate → PPi + H+ + Farnesyldiphosphate  (cytosol)
   Genes: CPS_RS04865 and CPS_RS20220

4. trans,trans-Farnesyl-diphosphate:isopentenyl-diphosphate farnesyltranstransferase (rxn01486_c0), EC 2.5.1.29
   Isopentenyldiphosphate + Farnesyldiphosphate → PPi + H+ + Geranylgeranyl diphosphate  (cytosol)
   Genes: CPS_RS20220

5. Undecaprenyl diphosphate synthase (rxn09345_c0), EC 2.5.1.31
   8 Isopentenyldiphosphate + Farnesyldiphosphate ⇌ 8 PPi + 8 H+ + Bactoprenyl diphosphate  (cytosol)
   Genes: CPS_RS06925

6. 1-Deoxy-D-xylulose-5-phosphate isomeroreductase (rxn03958_c0), EC 1.1.1.267
   NADP + 2-C-methyl-D-erythritol4-phosphate ⇌ NADPH + H+ + 1-deoxy-D-xylulose5-phosphate  (cytosol)
   Genes: CPS_RS06935

7. 1-hydroxy-2-methyl-2-(E)-butenyl 4-diphosphate reductase (dmpp) (rxn08352_c0), EC 1.17.1.2
   NADH + H+ + 1-Hydroxy-2-methyl-2-butenyl 4-diphosphate → H2O + NAD + DMAPP  (cytosol)
   Genes: CPS_RS05400

8. isopentenyl-diphosphate:NAD+ oxidoreductase (rxn08756_c0), EC 1.17.1.2
   NADH + H+ + 1-Hydroxy-2-methyl-2-butenyl 4-diphosphate → H2O + NAD + Isopentenyldiphosphate  (cytosol)
   Genes: CPS_RS05400

9. CTP: 2-C-Methyl-D-erythritol 4-phosphate cytidylyltransferase (rxn03907_c0), EC 2.7.7.60
   CTP + 2-C-methyl-D-erythritol4-phosphate ⇌ PPi + 4--cytidine5-diphospho-2-C-methyl-D-erythritol  (cytosol)
   Genes: CPS_RS04780

10. ATP:4-(Cytidine 5'-diphospho)-2-C-methyl-D-erythritol 2-phosphotransferase (rxn03908_c0), EC 2.7.1.148
   ATP + 4--cytidine5-diphospho-2-C-methyl-D-erythritol ⇌ ADP + H+ + 2-phospho-4--cytidine5-diphospho-2-C-methyl-D-erythritol  (cytosol)
   Genes: CPS_RS15875

11. 2-Phospho-4-(cytidine 5'-diphospho)-2-C-methyl-D-erythritol CMP-lyase (cyclizing) (rxn03910_c0), EC 4.6.1.12
   2-phospho-4--cytidine5-diphospho-2-C-methyl-D-erythritol ⇌ CMP + 2-C-methyl-D-erythritol2-4-cyclodiphosphate  (cytosol)
   Genes: CPS_RS04785

12. isopentenyl-diphosphate:NAD(P)+ oxidoreductase (rxn04113_c0), EC 1.17.1.2
   NADPH + H+ + 1-Hydroxy-2-methyl-2-butenyl 4-diphosphate → H2O + NADP + Isopentenyldiphosphate  (cytosol)
   Genes: CPS_RS05400